One subsystem of iJB785 (BioModels BIOMD0000001083), a genome-scale metabolic model of an unnamed organism: 1 reaction and 1 gene.
The model assigns no subsystems; reactions are grouped by the KEGG pathway of their KEGG reaction, so a group may be only a fragment of its pathway.

1. Phenylalanine transaminase, EC 2.6.1.57, 2.6.1.5, 2.6.1.9, 2.6.1.1
   2-Oxoglutarate + L-Phenylalanine <-> L-Glutamate + Phenylpyruvate  (cytosol)
   Genes: SYNPCC7942_RS05290

Subsystem: Tropane, piperidine and pyridine alkaloid biosynthesis